EMBL GEMs Cellulomonas massiliensis JC225: Fatty acid activation
Organism: Cellulomonas massiliensis JC225
3 reactions and 2 genes.
The model file names no subsystems; reactions are grouped by the subsystem or pathway that their identifiers have in BiGG, VMH, KEGG or MetaCyc, so a group may be only a fragment of its pathway.

reaction | equation | compartment | EC | gene rule | PMID
Fatty acid  CoA ligase  hexadecanoate | ATP + CoA + Hexadecanoate (n-C16:0) -> AMP + Palmitoyl-CoA (n-C16:0CoA) + Diphosphate | cytosol | 6.2.1.3 | WP_019136163.1 or WP_019137579.1 | -
Fatty acid  CoA ligase  hexadecenoate | ATP + CoA + Hexadecenoate (n-C16:1) -> AMP + Hexadecenoyl-CoA (n-C16:1CoA) + Diphosphate | cytosol | - | WP_019136163.1 | -
Fatty acid  CoA ligase  octadecenoate | ATP + CoA + Octadecenoate (n-C18:1) -> AMP + Octadecenoyl-CoA (n-C18:1CoA) + Diphosphate | cytosol | - | WP_019136163.1 | -